One subsystem of 1465490.0 (lanl/friendlyNets), a genome-scale metabolic model of Parafilimonas terrae: 4 reactions and 12 genes.
The model file names no subsystems; reactions are grouped by the subsystem or pathway that their identifiers have in BiGG, VMH, KEGG or MetaCyc, so a group may be only a fragment of its pathway.

reaction | equation | compartment | EC | gene rule | PMID
(R)-3-Hydroxybutanoate:NAD+ oxidoreductase | (R)-3-Hydroxybutanoate + NAD <-> NADH + H+ + Acetoacetate | cytosol | 1.1.1.30 | MBE7201723.1 or MBE7199350.1 or MBE7199687.1 or MBE7201135.1 or MBE7204831.1 or MBE7199948.1 or MBE7203840.1 or MBE7200992.1 | -
Acetoacetate carboxy-lyase (acetone-forming) | Acetoacetate + H+ -> Acetone + CO2 | cytosol | 4.1.1.4 | MBE7199688.1 or MBE7199349.1 | -
succinyl-CoA:acetoacetate CoA-transferase | Succinyl-CoA + Acetoacetate <-> Succinate + Acetoacetyl-CoA | cytosol | 2.8.3.5 | MBE7201725.1 | -
(S)-3-hydroxy-3-methylglutaryl-CoA acetoacetate-lyase (acetyl-CoA-forming) | HMG-CoA <-> Acetyl-CoA + Acetoacetate | cytosol | 4.1.3.4 | MBE7201606.1 | -

Genes: MBE7199688.1, MBE7199349.1, MBE7201725.1, MBE7201723.1, MBE7199350.1, MBE7199687.1, MBE7201135.1, MBE7204831.1, MBE7199948.1, MBE7203840.1, MBE7200992.1, MBE7201606.1

Subsystem: Synthesis and degradation of ketone bodies